One subsystem of Path2Models BMID000000140607, a genome-scale metabolic model of Methanococcus vannielii (strain SB / ATCC 35089 / DSM 1224): 15 reactions and 21 genes.
The model assigns no subsystems; reactions are grouped by the KEGG pathway of their KEGG reaction, so a group may be only a fragment of its pathway. Arrows are two-way because the pipeline did not curate directions.

1. acetyl-CoA:acetoacetyl-CoA C-acetyltransferase (thioester-hydrolysing, carboxymethyl-forming), EC 2.3.3.10, 4.1.3.5
   H(+) + CoA + (3S)-3-hydroxy-3-methylglutaryl-CoA(5-) <-> acetoacetyl-CoA(4-) + H2O + acetyl-CoA(4-)  (intracellular)
   Genes: MEVAN_RS02680 [Mevan_0526]

2. Acetyl-CoA:acetyl-CoA C-acetyltransferase, EC 2.3.1.16, 2.3.1.9
   CoA + acetoacetyl-CoA(4-) <-> 2 acetyl-CoA(4-)  (intracellular)
   Genes: MEVAN_RS02685 [Mevan_0527]

3. L-Isoleucine:oxygen oxidoreductase (deaminating), EC 1.4.3.2
   H2O + L-isoleucine zwitterion + dioxygen <-> NH4(+) + hydrogen peroxide + (S)-3-methyl-2-oxovalerate  (intracellular)
   Genes: MEVAN_RS02095 [Mevan_0408] or ilvE [Mevan_1137]

4. L-Isoleucine:2-oxoglutarate aminotransferase, EC 2.6.1.42, 2.6.1.67
   2-oxoglutarate + L-isoleucine zwitterion <-> (S)-3-methyl-2-oxovalerate + L-glutamate  (intracellular)
   Genes: MEVAN_RS02095 [Mevan_0408] or ilvE [Mevan_1137] or MetaCyc_GI04_413_MONOMER or MetaCyc_GI04_1172_MONOMER

5. (S)-3-methyl-2-oxopentanoate:ferredoxin oxidoreductase (decarboxylating; CoA-2-methylbutanoylating), EC 1.2.7.7
   H(+) + CO(2) + 2 reduced ferredoxin + 2-methylbutanoyl-CoA <-> CoA + 2 oxidized ferredoxin + (S)-3-methyl-2-oxovalerate  (intracellular)
   Genes: MEVAN_RS02965 [Mevan_0583] or vorB [Mevan_0584] or MEVAN_RS02975 [Mevan_0585]

6. R07603, EC 1.2.4.4
   2 H(+) + (S)-3-methyl-2-oxovalerate + Thiamine diphosphate <-> CO(2) + 2-Methyl-1-hydroxybutyl-TPP  (intracellular)
   Genes: MEVAN_RS03300 [Mevan_0643]

7. R07604, EC 1.2.4.4
   H(+) + [Dihydrolipoyllysine-residue (2-methylpropanoyl)transferase] S-(2-methylbutanoyl)dihydrolipoyllysine + Thiamine diphosphate <-> 2-Methyl-1-hydroxybutyl-TPP + Enzyme N6-(lipoyl)lysine  (intracellular)
   Genes: MEVAN_RS03300 [Mevan_0643]

8. enzyme N6-(dihydrolipoyl)lysine:NAD+ oxidoreductase, EC 1.8.1.4
   H(+) + NADH(2-) + Enzyme N6-(lipoyl)lysine <-> dihydrolipoylprotein + NAD(+)  (intracellular)
   Genes: MEVAN_RS03300 [Mevan_0643] or MEVAN_RS03195 [Mevan_0625] or MEVAN_RS03200 [Mevan_0626] or MEVAN_RS05065 [Mevan_0989] or MEVAN_RS06290 [Mevan_1218] or MEVAN_RS06790 [Mevan_1316] or MEVAN_RS06795 [Mevan_1317] or porB [Mevan_0813] or porA [Mevan_0814] or porD [Mevan_0815] or MEVAN_RS04160 [Mevan_0816]

9. (S)-2-methylbutanoyl-CoA:enzyme N6-(dihydrolipoyl)lysine S-(2-methylbutanoyl)transferase, EC 2.3.1.168
   dihydrolipoylprotein + 2-methylbutanoyl-CoA <-> CoA + [Dihydrolipoyllysine-residue (2-methylpropanoyl)transferase] S-(2-methylbutanoyl)dihydrolipoyllysine  (intracellular)
   Genes: MEVAN_RS03300 [Mevan_0643]

10. L-leucine:NAD+ oxidoreductase (deaminating), EC 1.4.1.9
   H(+) + NADH(2-) + NH4(+) + 4-methyl-2-oxopentanoate <-> L-leucine zwitterion + H2O + NAD(+)  (intracellular)
   Genes: MEVAN_RS02095 [Mevan_0408] or ilvE [Mevan_1137]

11. L-Leucine:2-oxoglutarate aminotransferase, EC 2.6.1.42, 2.6.1.6, 2.6.1.67
   4-methyl-2-oxopentanoate + L-glutamate <-> L-leucine zwitterion + 2-oxoglutarate  (intracellular)
   Genes: MEVAN_RS02095 [Mevan_0408] or ilvE [Mevan_1137] or MetaCyc_GI04_413_MONOMER or MetaCyc_GI04_1172_MONOMER

12. L-Valine:2-oxoglutarate aminotransferase, EC 2.6.1.42, 2.6.1.6
   3-methyl-2-oxobutanoate + L-glutamate <-> L-valine zwitterion + 2-oxoglutarate  (intracellular)
   Genes: MEVAN_RS02095 [Mevan_0408] or ilvE [Mevan_1137] or MetaCyc_GI04_413_MONOMER or MetaCyc_GI04_1172_MONOMER

13. L-Valine:NAD+ oxidoreductase(deaminating), EC 1.4.1.23, 1.4.1.9
   H(+) + NADH(2-) + NH4(+) + 3-methyl-2-oxobutanoate <-> L-valine zwitterion + H2O + NAD(+)  (intracellular)
   Genes: MEVAN_RS02095 [Mevan_0408] or ilvE [Mevan_1137]

14. 4-methyl-2-oxopentanoate:ferredoxin oxidoreductase (decarboxylating; CoA-3-methylbutanoylating), EC 1.2.7.7
   H(+) + CO(2) + 2 reduced ferredoxin + isovaleryl-CoA <-> CoA + 2 oxidized ferredoxin + 4-methyl-2-oxopentanoate  (intracellular)
   Genes: MEVAN_RS02965 [Mevan_0583] or vorB [Mevan_0584] or MEVAN_RS02975 [Mevan_0585]

15. 3-methyl-2-oxobutanoate:ferredoxin oxidoreductase (decarboxylating;CoA-2-methylpropanoylating), EC 1.2.7.7
   H(+) + CO(2) + reduced ferredoxin + isobutyryl-CoA <-> CoA + oxidized ferredoxin + 3-methyl-2-oxobutanoate  (intracellular)
   Genes: MEVAN_RS02965 [Mevan_0583] or vorB [Mevan_0584] or MEVAN_RS02975 [Mevan_0585] or MetaCyc_GI04_589_MONOMER

Genes: MEVAN_RS03300, MEVAN_RS03195, MEVAN_RS03200, MEVAN_RS05065, MEVAN_RS06290, MEVAN_RS06790, MEVAN_RS06795, porB, porA, porD, MEVAN_RS04160, MEVAN_RS02685, MEVAN_RS02680, MEVAN_RS02095, ilvE, MetaCyc_GI04_413_MONOMER, MetaCyc_GI04_1172_MONOMER, MEVAN_RS02965, vorB, MEVAN_RS02975, MetaCyc_GI04_589_MONOMER

Subsystem: Valine, leucine and isoleucine degradation